Pyrimidine metabolism - Vibrio parahaemolyticus BB22OP
KEGG pathway vpb00240
Organism: Vibrio parahaemolyticus BB22OP (Prokaryotes > Bacteria > other Gammaproteobacteria > Vibrio)
Genes are placed on KEGG's reference pathway by orthology. The organism may not use every step.
Class: Metabolism > Nucleotide metabolism

[De novo pyrimidine biosynthesis, glutamine (+ PRPP) => UMP (module M00051, complete in this genome)]
Step 1: L-Glutamine => Carbamoyl phosphate. 2 ATP + L-Glutamine + HCO3- + H2O <=> 2 ADP + Orthophosphate + L-Glutamate + Carbamoyl phosphate (R00575, EC 6.3.5.5). Catalysed by carbamoyl-phosphate synthase large subunit: VPBB_0451; carbamoyl-phosphate synthase small subunit: VPBB_0450.
Step 2: Carbamoyl phosphate => N-Carbamoyl-L-aspartate. Carbamoyl phosphate + L-Aspartate <=> Orthophosphate + N-Carbamoyl-L-aspartate (R01397, EC 2.1.3.2). Catalysed by aspartate carbamoyltransferase catalytic subunit: VPBB_2474; aspartate carbamoyltransferase regulatory subunit: VPBB_2475.
Step 3: N-Carbamoyl-L-aspartate <=> (S)-Dihydroorotate. (S)-Dihydroorotate + H2O <=> N-Carbamoyl-L-aspartate (R01993, EC 3.5.2.3). Catalysed by dihydroorotase: VPBB_A0378.
Step 4: (S)-Dihydroorotate <=> Orotate. (S)-Dihydroorotate + Quinone <=> Orotate + Hydroquinone (R01868, EC 1.3.5.2). Catalysed by dihydroorotate dehydrogenase: VPBB_1462.
Step 5: Orotate + 5-Phospho-alpha-D-ribose 1-diphosphate <=> Orotidine 5'-phosphate. Orotidine 5'-phosphate + Diphosphate <=> Orotate + 5-Phospho-alpha-D-ribose 1-diphosphate (R01870, EC 2.4.2.10). Catalysed by orotate phosphoribosyltransferase: VPBB_0186.
Step 6: Orotidine 5'-phosphate => UMP. Orotidine 5'-phosphate <=> UMP + CO2 (R00965, EC 4.1.1.23). Catalysed by orotidine-5'-phosphate decarboxylase: VPBB_1862.

[Pyrimidine ribonucleotide biosynthesis, UMP => UDP/UTP,CDP/CTP (module M00052, complete in this genome)]
Step 1: UMP <=> UDP. ATP + UMP <=> ADP + UDP (R00158, EC 2.7.4.22). Catalysed by uridylate kinase: VPBB_2132.
Step 2: UDP <=> UTP. ATP + UDP <=> ADP + UTP (R00156, EC 2.7.4.6). Catalysed by nucleoside-diphosphate kinase: VPBB_0576.
Step 3: UTP => CTP. ATP + UTP + Ammonia <=> ADP + Orthophosphate + CTP (R00571, EC 6.3.4.2). Catalysed by CTP synthase: VPBB_2386. Alternatively: ATP + UTP + L-Glutamine + H2O <=> ADP + Orthophosphate + CTP + L-Glutamate (R00573, EC 6.3.4.2). Catalysed by CTP synthase: VPBB_2386.
Step 4: CTP <=> CDP. ATP + CDP <=> ADP + CTP (R00570, EC 2.7.4.6). Catalysed by nucleoside-diphosphate kinase: VPBB_0576.

[Deoxyribonucleotide biosynthesis, ADP/GDP/CDP/UDP => dATP/dGTP/dCTP/dUTP (module M00053, complete in this genome)]
Step 1: ADP => dADP. dADP + Thioredoxin disulfide + H2O <=> Thioredoxin + ADP (R02017, EC 1.17.4.1). Catalysed by ribonucleoside-diphosphate reductase alpha chain: VPBB_1775; ribonucleoside-diphosphate reductase beta chain: VPBB_1776.
Step 2: dADP => dATP. ATP + dADP <=> ADP + dATP (R01137, EC 2.7.4.6). Catalysed by nucleoside-diphosphate kinase: VPBB_0576.
Step 3: New starting compound: GDP => dGDP. dGDP + Thioredoxin disulfide + H2O <=> GDP + Thioredoxin (R02019, EC 1.17.4.1). Catalysed by ribonucleoside-diphosphate reductase alpha chain: VPBB_1775; ribonucleoside-diphosphate reductase beta chain: VPBB_1776.
Step 4: dGDP => dGTP. ATP + dGDP <=> ADP + dGTP (R01857, EC 2.7.4.6). Catalysed by nucleoside-diphosphate kinase: VPBB_0576.
Step 5: New starting compound: CDP => dCDP. dCDP + Thioredoxin disulfide + H2O <=> Thioredoxin + CDP (R02024, EC 1.17.4.1). Catalysed by ribonucleoside-diphosphate reductase alpha chain: VPBB_1775; ribonucleoside-diphosphate reductase beta chain: VPBB_1776.
Step 6: dCDP <=> dCTP. ATP + dCDP <=> ADP + dCTP (R02326, EC 2.7.4.6). Catalysed by nucleoside-diphosphate kinase: VPBB_0576.
Step 7: New starting compound: UDP => dUDP. dUDP + Thioredoxin disulfide + H2O <=> Thioredoxin + UDP (R02018, EC 1.17.4.1). Catalysed by ribonucleoside-diphosphate reductase alpha chain: VPBB_1775; ribonucleoside-diphosphate reductase beta chain: VPBB_1776.
Step 8: dUDP <=> dUTP. ATP + dUDP <=> ADP + dUTP (R02331, EC 2.7.4.6). Catalysed by nucleoside-diphosphate kinase: VPBB_0576.

[Pyrimidine deoxyribonucleotide biosynthesis, UDP => dTTP (module M00938, partly present)]
Step 1: UDP => dUDP. Reaction R02018 (VPBB_1775, VPBB_1776), as in step 7 of module M00053.
Step 2: dUDP <=> dUTP. Reaction R02331 (VPBB_0576), as in step 8 of module M00053.
Step 3: dUTP => dUMP. Reaction R02100. No gene is listed for this step.
Step 4: dUMP => dTMP. dUMP + 5,10-Methylenetetrahydrofolate <=> Dihydrofolate + dTMP (R02101, EC 2.1.1.45). Catalysed by thymidylate synthase: VPBB_0500.
Step 5: dTMP => dTDP. ATP + dTMP <=> ADP + dTDP (R02094, EC 2.7.4.9). Catalysed by dTMP kinase: VPBB_1883.
Step 6: dTDP <=> dTTP. ATP + dTDP <=> ADP + dTTP (R02093, EC 2.7.4.6). Catalysed by nucleoside-diphosphate kinase: VPBB_0576.

[Further reactions]
  Uracil => UMP. UMP + Diphosphate <=> Uracil + 5-Phospho-alpha-D-ribose 1-diphosphate (R00966, EC 2.4.2.9). Catalysed by uracil phosphoribosyltransferase: VPBB_2100.
  UMP => Uridine. UMP + H2O <=> Uridine + Orthophosphate (R00963, EC 3.1.3.5, 3.1.3.-). Catalysed by 5'-nucleotidase: VPBB_A0799; 5'/3'-nucleotidase: VPBB_2380; pyrimidine 5'-nucleotidase: VPBB_A0199; 5'-nucleotidase / UDP-sugar diphosphatase: VPBB_0717, VPBB_1131.
  Uridine => UMP. ATP + Uridine <=> ADP + UMP (R00964, EC 2.7.1.48). Catalysed by uridine kinase: VPBB_1901.
  UMP => Uracil. UMP + H2O <=> Uracil + D-Ribose 5-phosphate (R12955, EC 3.2.2.10). Catalysed by pyrimidine/purine-5'-nucleotide nucleosidase: VPBB_0669.
  Uridine => UMP. UTP + Uridine <=> UDP + UMP (R00967). Catalysed by uridine kinase: VPBB_1901.
  Uridine => UMP. GTP + Uridine <=> GDP + UMP (R00968, EC 2.7.1.48). Catalysed by uridine kinase: VPBB_1901.
  Uridine => UMP. ITP + Uridine <=> IDP + UMP (R00970). Catalysed by uridine kinase: VPBB_1901.
  Uridine <=> Uracil. Uridine + Orthophosphate <=> Uracil + alpha-D-Ribose 1-phosphate (R01876, EC 2.4.2.2, 2.4.2.3). Catalysed by uridine phosphorylase: VPBB_0916, VPBB_A0983; purine/pyrimidine-nucleoside phosphorylase: VPBB_A0050.
  Uridine => UMP. dGTP + Uridine <=> dGDP + UMP (R01880). Catalysed by uridine kinase: VPBB_1901.
  Uridine => UMP. dTTP + Uridine <=> dTDP + UMP (R02097). Catalysed by uridine kinase: VPBB_1901.
  Uridine => UMP. dCTP + Uridine <=> dCDP + UMP (R02327). Catalysed by uridine kinase: VPBB_1901.
  Uridine => UMP. dUTP + Uridine <=> dUDP + UMP (R02332). Catalysed by uridine kinase: VPBB_1901.
  dUMP => dUDP. ATP + dUMP <=> ADP + dUDP (R02098, EC 2.7.4.9). Catalysed by dTMP kinase: VPBB_1883.
  dUMP => Deoxyuridine. dUMP + H2O <=> Deoxyuridine + Orthophosphate (R02102, EC 3.1.3.5, 3.1.3.89, 3.1.3.-). Catalysed by 5'-nucleotidase: VPBB_A0799; 5'/3'-nucleotidase: VPBB_2380; 5'-deoxynucleotidase: VPBB_0884; pyrimidine 5'-nucleotidase: VPBB_A0199; 5'-nucleotidase / UDP-sugar diphosphatase: VPBB_0717, VPBB_1131.
  Deoxyuridine => dUMP. ATP + Deoxyuridine <=> ADP + dUMP (R02099, EC 2.7.1.21). Catalysed by thymidine kinase: VPBB_1077.
  Deoxyuridine <=> Uracil. Deoxyuridine + Orthophosphate <=> Uracil + 2-Deoxy-D-ribose 1-phosphate (R02484, EC 2.4.2.3, 2.4.2.4). Catalysed by uridine phosphorylase: VPBB_0916, VPBB_A0983; thymidine phosphorylase: VPBB_2261.
  dTMP => Thymidine. dTMP + H2O <=> Thymidine + Orthophosphate (R01569, EC 3.1.3.5, 3.1.3.89, 3.1.3.-). Catalysed by 5'-nucleotidase: VPBB_A0799; 5'/3'-nucleotidase: VPBB_2380; 5'-deoxynucleotidase: VPBB_0884; pyrimidine 5'-nucleotidase: VPBB_A0199; 5'-nucleotidase / UDP-sugar diphosphatase: VPBB_0717, VPBB_1131.
  Thymidine => dTMP. ATP + Thymidine <=> ADP + dTMP (R01567, EC 2.7.1.21). Catalysed by thymidine kinase: VPBB_1077.
  dTMP => Thymine. dTMP + H2O <=> Thymine + 2-Deoxy-D-ribose 1-phosphate (R12956, EC 3.2.2.10). Catalysed by pyrimidine/purine-5'-nucleotide nucleosidase: VPBB_0669.
  Thymidine <=> Thymine + 2-Deoxy-D-ribose 1-phosphate. Thymidine + Orthophosphate <=> Thymine + 2-Deoxy-D-ribose 1-phosphate (R01570, EC 2.4.2.2, 2.4.2.4). Catalysed by thymidine phosphorylase: VPBB_2261; purine/pyrimidine-nucleoside phosphorylase: VPBB_A0050.
  dTTP => dTMP. dTTP + H2O <=> dTMP + Diphosphate (R11323, EC 3.6.1.9, 3.6.1.-). Catalysed by nucleoside triphosphate diphosphatase: VPBB_2387; nucleoside triphosphate pyrophosphatase: VPBB_2507.
  UTP => UMP. UTP + H2O <=> UMP + Diphosphate (R00662, EC 3.6.1.9, 3.6.1.-). Catalysed by nucleoside triphosphate diphosphatase: VPBB_2387; nucleoside triphosphate pyrophosphatase: VPBB_2507.
  UTP => dUTP. UTP + Formate <=> dUTP + CO2 + H2O (R11635, EC 1.1.98.6). Catalysed by ribonucleoside-triphosphate reductase (formate): VPBB_A0862.
  CTP => CMP. CTP + H2O <=> CMP + Diphosphate (R00515, EC 3.6.1.9, 3.6.1.-). Catalysed by nucleoside triphosphate diphosphatase: VPBB_2387; nucleoside triphosphate pyrophosphatase: VPBB_2507.
  CMP => Cytosine. CMP + H2O <=> Cytosine + D-Ribose 5-phosphate (R00510, EC 3.2.2.10). Catalysed by pyrimidine/purine-5'-nucleotide nucleosidase: VPBB_0669.
  Cytosine => Uracil. Cytosine + H2O <=> Uracil + Ammonia (R00974, EC 3.5.4.1). Catalysed by cytosine/creatinine deaminase: VPBB_A1142.
  Cytosine <=> Cytidine. Cytidine + Orthophosphate <=> Cytosine + alpha-D-Ribose 1-phosphate (R02296, EC 2.4.2.2). Catalysed by purine/pyrimidine-nucleoside phosphorylase: VPBB_A0050.
  Cytidine => CMP. ATP + Cytidine <=> ADP + CMP (R00513, EC 2.7.1.48). Catalysed by uridine kinase: VPBB_1901.
  CMP => Cytidine. CMP + H2O <=> Cytidine + Orthophosphate (R00511, EC 3.1.3.5, 3.1.3.-). Catalysed by 5'-nucleotidase: VPBB_A0799; 5'/3'-nucleotidase: VPBB_2380; pyrimidine 5'-nucleotidase: VPBB_A0199; 5'-nucleotidase / UDP-sugar diphosphatase: VPBB_0717, VPBB_1131.
  Cytidine => CMP. UTP + Cytidine <=> UDP + CMP (R00516). Catalysed by uridine kinase: VPBB_1901.
  CMP <=> CDP. ATP + CMP <=> ADP + CDP (R00512, EC 2.7.4.25). Catalysed by CMP/dCMP kinase: VPBB_1867.
  dCMP => dUMP. dCMP + H2O <=> dUMP + Ammonia (R01663, EC 3.5.4.12). Catalysed by dCMP deaminase: VPBB_A1091.
  dCMP => Deoxycytidine. dCMP + H2O <=> Deoxycytidine + Orthophosphate (R01664, EC 3.1.3.5, 3.1.3.89, 3.1.3.-). Catalysed by 5'-nucleotidase: VPBB_A0799; 5'/3'-nucleotidase: VPBB_2380; 5'-deoxynucleotidase: VPBB_0884; pyrimidine 5'-nucleotidase: VPBB_A0199; 5'-nucleotidase / UDP-sugar diphosphatase: VPBB_0717, VPBB_1131.
  dCMP <=> dCDP. ATP + dCMP <=> ADP + dCDP (R01665, EC 2.7.4.25). Catalysed by CMP/dCMP kinase: VPBB_1867.
  2'-Deoxy-5-hydroxymethylcytidine-5'-diphosphate => 2'-Deoxy-5-hydroxymethylcytidine-5'-triphosphate. 2'-Deoxy-5-hydroxymethylcytidine-5'-diphosphate + ATP <=> 2'-Deoxy-5-hydroxymethylcytidine-5'-triphosphate + ADP (R00139, EC 2.7.4.6). Catalysed by nucleoside-diphosphate kinase: VPBB_0576.
  Deoxycytidine => Deoxyuridine. Deoxycytidine + H2O <=> Deoxyuridine + Ammonia (R02485, EC 3.5.4.5). Catalysed by cytidine deaminase: VPBB_1222.
  Cytidine => CMP. GTP + Cytidine <=> GDP + CMP (R00517, EC 2.7.1.48). Catalysed by uridine kinase: VPBB_1901.
  Cytidine => CMP. dATP + Cytidine <=> dADP + CMP (R01548). Catalysed by uridine kinase: VPBB_1901.
  Cytidine => Uridine. Cytidine + H2O <=> Uridine + Ammonia (R01878, EC 3.5.4.5). Catalysed by cytidine deaminase: VPBB_1222.
  Cytidine => CMP. dGTP + Cytidine <=> dGDP + CMP (R02091). Catalysed by uridine kinase: VPBB_1901.
  Cytidine => CMP. dCTP + Cytidine <=> dCDP + CMP (R02371). Catalysed by uridine kinase: VPBB_1901.
  Cytidine => CMP. dUTP + Cytidine <=> dUDP + CMP (R02372). Catalysed by uridine kinase: VPBB_1901.
  CTP => dCTP. CTP + Formate <=> dCTP + CO2 + H2O (R11636, EC 1.1.98.6). Catalysed by ribonucleoside-triphosphate reductase (formate): VPBB_A0862.
  5-Methylcytosine => Thymine. 5-Methylcytosine + H2O <=> Thymine + Ammonia (R01411, EC 3.5.4.1). Catalysed by cytosine/creatinine deaminase: VPBB_A1142.
  2',3'-Cyclic UMP => 3'-UMP. 2',3'-Cyclic UMP + H2O <=> 3'-UMP (R03538, EC 3.1.4.16). Catalysed by 2',3'-cyclic-nucleotide 2'-phosphodiesterase / 3'-nucleotidase: VPBB_0303.
  3'-UMP => Uridine. 3'-UMP + H2O <=> Uridine + Orthophosphate (R01877, EC 3.1.3.6). Catalysed by 2',3'-cyclic-nucleotide 2'-phosphodiesterase / 3'-nucleotidase: VPBB_0303; 5'/3'-nucleotidase: VPBB_2380.
  2',3'-Cyclic CMP => 3'-CMP. 2',3'-Cyclic CMP + H2O <=> 3'-CMP (R03929, EC 3.1.4.16). Catalysed by 2',3'-cyclic-nucleotide 2'-phosphodiesterase / 3'-nucleotidase: VPBB_0303.
  3'-CMP => Cytidine. 3'-CMP + H2O <=> Cytidine + Orthophosphate (R02370, EC 3.1.3.6). Catalysed by 2',3'-cyclic-nucleotide 2'-phosphodiesterase / 3'-nucleotidase: VPBB_0303; 5'/3'-nucleotidase: VPBB_2380.

[Modules complete in this genome]
  De novo pyrimidine biosynthesis, glutamine (+ PRPP) => UMP (M00051)
  Pyrimidine ribonucleotide biosynthesis, UMP => UDP/UTP,CDP/CTP (M00052)
  Deoxyribonucleotide biosynthesis, ADP/GDP/CDP/UDP => dATP/dGTP/dCTP/dUTP (M00053)
